One subsystem of EMBL GEMs Nocardia soli Y48, a genome-scale metabolic model of Nocardia soli Y48: 4 reactions and 6 genes.
The model file names no subsystems; reactions are grouped by the subsystem or pathway that their identifiers have in BiGG, VMH, KEGG or MetaCyc, so a group may be only a fragment of its pathway.

- Betaine aldehyde + H2O + NAD+ => Glycine betaine + 2 H+ + NADH in the cytosol. Betaine-aldehyde dehydrogenase (EC 1.2.1.8), encoded by WP_071928576.1 or WP_071931454.1 or WP_084759811.1.
- Hydrogen sulfide + L-Serine => L-Cysteine + H2O in the cytosol. L-cysteine (EC 4.2.1.22), encoded by WP_071931927.1.
- Glycine + H+ + Lipoylprotein => CO2 + S Aminomethyldihydrolipoylprotein in the cytosol. Glycine-cleavage complex (EC 1.4.4.2), encoded by WP_071928286.1.
- L-Serine => H+ + Pyruvate + Ammonia in the cytosol. SER AL (EC 4.3.1.19), encoded by WP_071926843.1.

Genes: WP_071928576.1, WP_071931454.1, WP_084759811.1, WP_071931927.1, WP_071928286.1, WP_071926843.1

Subsystem: Glycine, serine and threonine metabolism